PP2016-00593DR3_Data3Model_Photoautotrophy (Apolinario8/UC_projeto): Arginine and proline metabolism
Organism: an organism or community that the file does not name
11 reactions and 8 genes.
The model file names no subsystems; reactions are grouped by the subsystem or pathway that their identifiers have in BiGG, VMH, KEGG or MetaCyc, so a group may be only a fragment of its pathway.

1. glutamate-5-semialdehyde dehydrogenase, glyoxysome, EC 1.2.1.41
   L-Glutamate 5-phosphate + H+ + NADPH → L-Glutamate 5-semialdehyde + NADP+ + Phosphate  (glyoxysome)
   Genes: maker_Scaffold_239-augustus-gene-0.28

2. pyrroline-5-carboxylate reductase, EC 1.5.1.2
   1-Pyrroline-5-carboxylate + 2 H+ + NADPH → NADP+ + L-Proline  (cytoplasm)
   Genes: (maker_Scaffold_1550-augustus-gene-0.38) or (maker_Scaffold_520-augustus-gene-0.189)

3. pyrroline-5-carboxylate reductase, mitochondria, EC 1.5.1.2
   1-Pyrroline-5-carboxylate + 2 H+ + NADPH → NADP+ + L-Proline  (mitochondrion)
   Genes: (maker_Scaffold_1550-augustus-gene-0.38) or (maker_Scaffold_520-augustus-gene-0.189)

4. glutamate 5-kinase, EC 2.7.2.11
   ATP + L-Glutamate → ADP + L-Glutamate 5-phosphate  (cytoplasm)
   Genes: genemark_Scaffold_134-abinit-gene-0.47

5. methylthioadenosine nucleosidase - adenosylhomocysteine nucleosidase, EC 3.2.2.16, 3.2.2.9
   5-Methylthioadenosine + H2O → 5-Methylthio-D-ribose + Adenine  (cytoplasm)
   Genes: maker_Scaffold_64-augustus-gene-0.273

6. arginine deiminase, EC 3.5.3.6
   L-Arginine + H+ + H2O → L-Citrulline + Ammonium  (cytoplasm)

7. argininosuccinate synthase, EC 6.3.4.5
   L-Aspartate + ATP + L-Citrulline → AMP + N(omega)-(L-Arginino)succinate + 2 H+ + Diphosphate  (cytoplasm)
   Genes: maker_Scaffold_969-augustus-gene-0.37

8. argininosuccinate lyase, EC 4.3.2.1
   N(omega)-(L-Arginino)succinate → L-Arginine + Fumarate  (cytoplasm)
   Genes: maker_Scaffold_690-augustus-gene-0.44

9. nitric-oxide synthase, EC 1.14.13.39
   2 L-Arginine + 3 H+ + 3 NADPH + 4 O2 → 2 L-Citrulline + 4 H2O + 3 NADP+ + 2 Nitric oxide  (cytoplasm)
   Genes: maker_Scaffold_2097-snap-gene-0.17

10. L-Arginine,NADPH:oxygen oxidoreductase (N-(omega)-hydroxyarginine-forming), EC 1.14.13.39
   L-Arginine + H+ + NADPH + O2 → H2O + NADP+ + N-(omega)-Hydroxyarginine  (cytoplasm)
   Genes: maker_Scaffold_2097-snap-gene-0.17

11. N-(omega)-Hydroxyarginine,NADPH:oxygen oxidoreductase (nitric-oxide-forming), EC 1.14.13.39
   H+ + NADPH + 2 N-(omega)-Hydroxyarginine + 2 O2 → 2 L-Citrulline + 2 H2O + NADP+ + 2 Nitric oxide  (cytoplasm)
   Genes: maker_Scaffold_2097-snap-gene-0.17